A KEGG organism pathway
Organism: Sphingobium sp. TA15 (Prokaryotes > Bacteria > Alphaproteobacteria > Sphingobium)
Projected from a reference pathway through KEGG orthologs, so not all of it need apply to this organism.
Only part of this genome's gene assignments is listed here.

Genes
ptsH (Sj15T_02440): phosphocarrier protein HPr [K02784]

The pathway described above: Phosphotransferase system (PTS) - Sphingobium sp. TA15
KEGG pathway spta02060
Class: Environmental Information Processing > Membrane transport
